One subsystem of Path2Models BMID000000142064, a genome-scale metabolic model of Streptococcus salivarius (strain JIM8777): 2 reactions and 2 genes.
The model assigns no subsystems; reactions are grouped by the KEGG pathway of their KEGG reaction, so a group may be only a fragment of its pathway. Arrows are two-way because the pipeline did not curate directions.

- H(+) + NADH(2-) + trans-3-Chloroallyl aldehyde <-> 3-chloroprop-2-en-1-ol + NAD(+) in the intracellular. trans-3-Chloro-2-propene-1-ol:NAD+ oxidoreductase (EC 1.1.1.1), encoded by adhP or adhE.
- H(+) + NADH(2-) + cis-3-Chloroallyl aldehyde <-> cis-3-chloroprop-2-en-1-ol + NAD(+) in the intracellular. cis-3-chloro-2-propene-1-ol:NAD+ oxidoreductase (EC 1.1.1.1), encoded by adhP or adhE.

Genes: adhP, adhE

Subsystem: Chloroalkane and chloroalkene degradation